Gut microbiome atlas model msp_0802: Ubiquinone and other terpenoid-quinone biosynthesis
Organism: Bacteroidales bacterium H3 (metagenomic species pangenome msp_0802)
14 reactions.
The model file names no subsystems; reactions are grouped by the subsystem or pathway that their identifiers have in BiGG, VMH, KEGG or MetaCyc, so a group may be only a fragment of its pathway.

1. L-Tyrosine:2-oxoglutarate aminotransferase (rxn00527), EC 2.6.1.1, 2.6.1.1, 2.6.1.9, 2.6.1.5, 2.6.1.57, 2.6.1.9
   2-Oxoglutarate + L-Tyrosine ⇌ L-Glutamate + p-hydroxyphenylpyruvate  (cytosol)

2. Chorismate hydroxymutase (rxn01258), EC 5.4.4.2, 5.4.99.6
   Chorismate ⇌ Isochorismate  (cytosol)

3. 2-succinyl-5-enolpyruvyl-6-hydroxy-3-cyclohexene-1-carboxylate (rxn11702), EC 2.2.1.9
   2-Oxoglutarate + H+ + Isochorismate → CO2 + 2-Succinyl-5-enolpyruvyl-6-hydroxy-3-cyclohexene-1-carboxylate  (cytosol)

4. 2-succinyl-6-hydroxy-2,4-cyclohexadiene-1-carboxylate synthase (rxn11703), EC 4.2.99.20
   2-Succinyl-5-enolpyruvyl-6-hydroxy-3-cyclohexene-1-carboxylate → Pyruvate + SHCHC  (cytosol)

5. O-succinylbenzoate-CoA synthase (rxn02832), EC 4.2.1.-, 4.2.1.113
   SHCHC → H2O + Succinylbenzoate  (cytosol)

6. O-Succinylbenzoate:CoA ligase (AMP-forming) (rxn02831), EC 6.2.1.26
   ATP + CoA + H+ + Succinylbenzoate → PPi + AMP + Succinylbenzoyl-CoA  (cytosol)

7. rxn05024, EC 4.1.3.36
   H+ + Succinylbenzoyl-CoA → H2O + 1,4-Dihydroxy-2-naphthoyl-CoA  (cytosol)

8. 2-octaprenyl-6-hydroxyphenol methylase (rxn03395), EC 2.1.1.64
   S-Adenosyl-L-methionine + 2-Octaprenyl-6-hydroxyphenol → S-Adenosyl-homocysteine + H+ + 2-Octaprenyl-6-methoxyphenol  (cytosol)

9. 3-demethylubiquinone-9 3-o-methyltransferase (rxn11946), EC 2.1.1.64
   S-Adenosyl-L-methionine + 2-Octaprenyl-3-methyl-5-hydroxy-6-methoxy-1,4-benzoquinone ⇌ S-Adenosyl-homocysteine + Ubiquinone-8  (cytosol)

10. S-adenosyl-L-methionine:3-polyprenylcatechol 1-O-methyltransferase (rxn14029), EC 2.1.1.-
   S-Adenosyl-L-methionine + 3-Polyprenylcatechol ⇌ S-Adenosyl-homocysteine + 2-Polyprenyl-6-methoxyphenol  (cytosol)

11. rxn03397, EC 2.1.1.-
   S-Adenosyl-L-methionine + 2-Octaprenyl-6-methoxy-1,4-benzoquinone → S-Adenosyl-homocysteine + H+ + 2-Octaprenyl-3-methyl-6-methoxy-1,4-benzoquinone  (cytosol)

12. rxn04673, EC 2.5.1.-
   1-4-Dihydroxy-2-naphthoate + Phytyl diphosphate → CO2 + PPi + H+ + Demethylphylloquinone  (cytosol)

13. rxn04674, EC 2.1.1.-
   S-Adenosyl-L-methionine + Demethylphylloquinone → S-Adenosyl-homocysteine + H+ + Vitamin K1  (cytosol)

14. s-adenosylmethione:2-demethylmenaquinol methyltransferase (rxn06831), EC 2.1.1.-
   S-Adenosyl-L-methionine + H+ + 2dmmq7 → S-Adenosyl-homocysteine + mql7  (cytosol)